Pathway: Sulfur cycle - Leptospira biflexa serovar Patoc Patoc 1 (Ames)
KEGG pathway lbf01320
Organism: Leptospira biflexa serovar Patoc Patoc 1 (Ames) (Prokaryotes > Bacteria > Spirochaetota > Leptospira)
The steps and any description are KEGG's general ones. This genome's genes are matched to them by orthology.
Class: Pathway map

[Assimilatory sulfate reduction, sulfate => H2S (module M00176, partly present)]
1) Sulfate => Adenylyl sulfate. ATP + Sulfate <=> Diphosphate + Adenylyl sulfate (R00529, EC 2.7.7.4). Catalysed by sulfate adenylyltransferase subunit 1: cysN (LBF_1139); sulfate adenylyltransferase subunit 2: cysH-2 (LBF_1140).
2) Adenylyl sulfate => 3'-Phosphoadenylyl sulfate. Reaction R00509. No gene is listed for this step.
3) 3'-Phosphoadenylyl sulfate => Sulfite. Thioredoxin + 3'-Phosphoadenylyl sulfate <=> Thioredoxin disulfide + Sulfite + Adenosine 3',5'-bisphosphate (R02021, EC 1.8.4.8). Catalysed by phosphoadenosine phosphosulfate reductase: cysH-1 (LBF_1141).
4) Sulfite => Hydrogen sulfide. Hydrogen sulfide + 3 NADP+ + 3 H2O <=> Sulfite + 3 NADPH + 3 H+ (R00858, EC 1.8.1.2). Catalysed by sulfite reductase (NADPH) flavoprotein alpha-component: cysJ (LBF_1137); sulfite reductase (NADPH) hemoprotein beta-component: cysI (LBF_1138).

[Further reactions]
- Hydrogen sulfide => L-Cysteine. O-Acetyl-L-serine + Hydrogen sulfide <=> L-Cysteine + Acetate (R00897, EC 2.5.1.47). Catalysed by cysteine synthase: cysK-2 (LBF_1121), cysK-3 (LBF_1578), cysK-1 (LBF_2980).

[Modules complete in this genome]
- Cysteine biosynthesis, serine => cysteine (M00021)
